A KEGG organism pathway
Organism: Cellulophaga baltica 18 (Prokaryotes > Bacteria > Bacteroidota > Cellulophaga)
Derived from the reference map by orthology, which does not show that the pathway is active here.

## Reactions
- Glycerone phosphate => D-Glyceraldehyde 3-phosphate. D-Glyceraldehyde 3-phosphate <=> Glycerone phosphate (R01015, EC 5.3.1.1). Catalysed by triosephosphate isomerase (TIM): M666_00265.
- myo-Inositol => D-Glucuronate. myo-Inositol + Oxygen <=> D-Glucuronate + H2O (R01184, EC 1.13.99.1). Catalysed by inositol oxygenase: M666_19620.
- Phytic acid => D-myo-Inositol 1,2,4,5,6-pentakisphosphate. Phytic acid + H2O <=> D-myo-Inositol 1,2,4,5,6-pentakisphosphate + Orthophosphate (R03371, EC 3.1.3.8). Catalysed by 3-phytase: M666_03255.

This pathway is Inositol phosphate metabolism - Cellulophaga baltica 18.
KEGG pathway cbat00562
Class: Metabolism > Carbohydrate metabolism
